One subsystem of Genome-scale metabolic model of Rhodotorula toruloides (SysBioChalmers/MESBcourse), a genome-scale metabolic model of Rhodotorula toruloides NP11: 25 reactions and 26 genes.

1. acetyl-CoA C-acetyltransferase, EC 2.3.1.9
   2 acetyl-CoA -> acetoacetyl-CoA + coenzyme A  (cytoplasm)
   Genes: RHTO_00476 or RHTO_02048 or RHTO_02848 or RHTO_07118
   Note: Included by getModelFromHomology

2. acetyl-CoA C-acetyltransferase, EC 2.3.1.9
   2 acetyl-CoA -> acetoacetyl-CoA + coenzyme A  (mitochondrion)
   Genes: RHTO_00476 or RHTO_02048 or RHTO_02848 or RHTO_07118
   Note: Included by getModelFromHomology

3. aldehyde dehydrogenase (acetylaldehyde, NAD), EC 1.2.1.5
   acetaldehyde + H2O + NAD -> acetate + 2 H+ + NADH  (mitochondrion)
   Genes: RHTO_02062 or RHTO_04310 or RHTO_04425 or RHTO_05838
   Note: Included by getModelFromHomology

4. aldehyde dehydrogenase (acetylaldehyde, NADP), EC 1.2.1.5
   acetaldehyde + H2O + NADP(+) -> acetate + 2 H+ + NADPH  (mitochondrion)
   Genes: RHTO_02062 or RHTO_04310 or RHTO_04425 or RHTO_05838
   Note: Included by getModelFromHomology

5. aldehyde dehydrogenase (indole-3-acetaldehyde, NAD), EC 1.2.1.5
   H2O + indol-3-ylacetaldehyde + NAD -> 2 H+ + indole-3-acetate + NADH  (mitochondrion)
   Genes: RHTO_02062 or RHTO_04310 or RHTO_04425 or RHTO_05838
   Note: Included by getModelFromHomology

6. aldehyde dehydrogenase (indole-3-acetaldehyde, NADP), EC 1.2.1.5
   H2O + indol-3-ylacetaldehyde + NADP(+) -> 2 H+ + indole-3-acetate + NADPH  (mitochondrion)
   Genes: RHTO_02062 or RHTO_04310 or RHTO_04425 or RHTO_05838
   Note: Included by getModelFromHomology

7. Aminobutyraldehyde dehydrogenase, EC 1.2.1.5
   4-aminobutanal + H2O + NAD -> gamma-aminobutyrate + 2 H+ + NADH  (mitochondrion)
   Genes: RHTO_02062 or RHTO_04310 or RHTO_04425 or RHTO_05838
   Note: Included by getModelFromHomology

8. catalase, EC 1.11.1.6
   2 hydrogen peroxide -> 2 H2O + oxygen  (cytoplasm)
   Genes: RHTO_01370
   Note: Included by getModelFromHomology

9. catalase, EC 1.11.1.6
   2 hydrogen peroxide -> 2 H2O + oxygen  (peroxisome)
   Genes: RHTO_01370 or RHTO_02929
   Note: Included by getModelFromHomology

10. kynureninase, EC 3.7.1.3
   H2O + L-kynurenine -> anthranilate + H+ + L-alanine  (cytoplasm)
   Genes: RHTO_02095
   Note: Included by getModelFromHomology

11. kynurenine aminotransferase, EC 2.6.1.7
   L-kynurenine + pyruvate <-> L-alanine + kynurenic acid  (cytoplasm)
   Genes: RHTO_07353
   Note: Included by getModelFromHomology

12. kynurenine 3-monooxygenase, EC 1.14.13.9
   H+ + L-kynurenine + NADPH + oxygen -> 3-hydroxy-L-kynurenine + H2O + NADP(+)  (cytoplasm)
   Genes: RHTO_04218
   Note: Included by getModelFromHomology

13. 3-hydroxy-L-kynurenine hydrolase, EC 3.7.1.3
   3-hydroxy-L-kynurenine + H2O -> 3-hydroxyanthranilate + L-alanine  (cytoplasm)
   Genes: RHTO_02095
   Note: Included by getModelFromHomology

14. 3-hydroxyanthranilate 3,4-dioxygenase, EC 1.13.11.6
   3-hydroxyanthranilate + oxygen -> 2-amino-3-carboxymuconate-6-semialdehyde + H+  (cytoplasm)
   Genes: RHTO_04617
   Note: Included by getModelFromHomology

15. aldehyde dehydrogenase (acetaldehyde, NADP), EC 1.2.1.4
   acetaldehyde + H2O + NADP(+) -> acetate + 2 H+ + NADPH  (cytoplasm)
   Genes: RHTO_04310 or RHTO_04425 or RHTO_05838
   Note: Included by getModelFromHomology

16. aldehyde dehydrogenase (indole-3-acetaldehyde, NADP), EC 1.2.1.4
   H2O + indol-3-ylacetaldehyde + NADP(+) -> 2 H+ + indole-3-acetate + NADPH  (cytoplasm)
   Genes: RHTO_04310 or RHTO_04425 or RHTO_05838
   Note: Included by getModelFromHomology

17. L-tryptophan:oxygen 2,3-oxidoreductase (decyclizing), EC 1.13.11.52
   L-tryptophan + oxygen -> N-formyl-L-kynurenine  (cytoplasm)
   Genes: RHTO_07381
   Note: Included by getModelFromHomology

18. phytoceramidase, EC 1.14.14.-
   cerotic acid + phytosphingosine -> ceramide-2 (C26)  (endoplasmic reticulum)
   Genes: RHTO_00381
   Note: Included by getModelFromHomology

19. 2-aminoadipate transaminase, EC 2.6.1.39, 2.6.1.57, 2.6.1.7
   2-oxoadipic acid + L-glutamate <-> 2-oxoglutarate + L-2-aminoadipate  (cytoplasm)
   Genes: RHTO_07353
   Note: Included by getModelFromHomology

20. phenylalanine transaminase, EC 2.6.1.39, 2.6.1.57
   2-oxoglutarate + L-phenylalanine <-> keto-phenylpyruvate + L-glutamate  (cytoplasm)
   Genes: RHTO_00143 or RHTO_01136 or RHTO_07034
   Note: Identified by MENECO to produce biomass components

21. tyrosine transaminase, EC 2.6.1.39, 2.6.1.57
   3-(4-hydroxyphenyl)pyruvate + L-glutamate <-> 2-oxoglutarate + L-tyrosine  (cytoplasm)
   Genes: RHTO_00143 or RHTO_01136 or RHTO_07034
   Note: Identified by MENECO to produce biomass components

22. tryptophan transaminase, EC 2.6.1.39, 2.6.1.57
   2-oxoglutarate + L-tryptophan -> indole-3-pyruvate + L-glutamate  (cytoplasm)
   Genes: RHTO_00143 or RHTO_01136 or RHTO_07034
   Note: Identified by MENECO to produce biomass components

23. glycine-cleavage complex (lipoamide), EC 1.2.4.2, 1.4.4.2, 1.8.1.4, 2.1.2.10, 2.3.1.61
   dihydrolipoamide + NAD -> H+ + lipoamide + NADH  (mitochondrion)
   Genes: (RHTO_02312 and RHTO_07893 and RHTO_04225) or (RHTO_02312 and RHTO_07893 and RHTO_07860) or (RHTO_02808 and RHTO_01709 and RHTO_07893 and RHTO_06925) or RHTO_07860
   Note: Included by getModelFromHomology

24. oxoglutarate dehydrogenase (lipoamide), EC 1.2.4.2, 1.8.1.4, 2.3.1.61
   2-oxoglutarate + H+ + lipoamide -> carbon dioxide + S(8)-succinyldihydrolipoamide  (mitochondrion)
   Genes: (RHTO_02312 and RHTO_07893 and RHTO_04225) or (RHTO_02312 and RHTO_07893 and RHTO_07860) or RHTO_07860
   Note: Included by getModelFromHomology

25. oxoglutarate dehydrogenase (dihydrolipoamide S-succinyltransferase), EC 1.2.4.2, 1.8.1.4, 2.3.1.61
   coenzyme A + S(8)-succinyldihydrolipoamide -> dihydrolipoamide + succinyl-CoA  (mitochondrion)
   Genes: (RHTO_02312 and RHTO_07893 and RHTO_04225) or (RHTO_02312 and RHTO_07893 and RHTO_07860) or RHTO_07860
   Note: Included by getModelFromHomology

Genes: RHTO_07353, RHTO_02095, RHTO_04617, RHTO_00476, RHTO_02048, RHTO_02848, RHTO_07118, RHTO_04310, RHTO_04425, RHTO_05838, RHTO_02062, RHTO_01370, RHTO_02929, RHTO_02312, RHTO_07893, RHTO_04225, RHTO_07860, RHTO_02808, RHTO_01709, RHTO_06925, RHTO_04218, RHTO_07381, RHTO_00143, RHTO_01136, RHTO_07034, RHTO_00381

Subsystem: Tryptophan metabolism